A KEGG organism pathway
Organism: Synechococcus sp. KORDI-100 (Prokaryotes > Bacteria > Cyanobacteriota > Synechococcus)
Derived from the reference map by orthology, which does not show that the pathway is active here.
Only part of this genome's gene assignments is listed here.

[Reactions]
* 5-Fluoromuconolactone => 2-Maleylacetate. 5-Fluoromuconolactone + H2O <=> 2-Maleylacetate + Hydrofluoric acid (R08120, EC 3.1.1.45). Catalysed by carboxymethylenebutenolidase: KR100_00305, KR100_01610.
* 4-Fluoromuconolactone => 2-Maleylacetate. 4-Fluoromuconolactone + H2O <=> 2-Maleylacetate + Hydrofluoric acid (R08121, EC 3.1.1.45). Catalysed by carboxymethylenebutenolidase: KR100_00305, KR100_01610.

Name of this pathway: Fluorobenzoate degradation - Synechococcus sp. KORDI-100
KEGG pathway synk00364
Class: Metabolism > Xenobiotics biodegradation and metabolism
